Purine synthesis in Homo sapiens
Subsystem of enterocyte_VMH (Anna-cell/mimeco), a genome-scale metabolic model of Homo sapiens. It holds 3 reactions and 1 gene.
The model file names no subsystems; reactions are grouped by the subsystem or pathway that their identifiers have in BiGG, VMH, KEGG or MetaCyc, so a group may be only a fragment of its pathway.

- Adenosine + GTP → H+ + AMP + GDP in the cytosol. adenosine kinase, no gene assigned.
- Adenosine + dGTP → H+ + AMP + dGDP in the cytosol. adenosine kinase, no gene assigned.
- ATP(4-) + L-aspartate(1-) + 5-amino-1-(5-phospho-D-ribosyl)imidazole-4-carboxylate ⇌ H+ + ADP + phosphate + (S)-2-[5-Amino-1-(5-phospho-D-ribosyl)imidazole-4-carboxamido]succinate in the cytosol. phosphoribosylaminoimidazolesuccinocarboxamide synthase, encoded by PAICS.